SRR9220721.asm1 (Gibbons-Lab/2021_microbiome_course_data): Riboflavin metabolism
Organism: an organism or community that the file does not name
3 reactions and 7 genes.
The model file names no subsystems; reactions are grouped by the subsystem or pathway that their identifiers have in BiGG, VMH, KEGG or MetaCyc, so a group may be only a fragment of its pathway.

1. Acid phosphatase (FMN), EC 3.1.3.102, 3.1.3.2
   FMN C17H19N4O9P + H2O -> Phosphate + Riboflavin C17H20N4O6  (cytosol)
   Genes: k141_120_159 or k141_202_255 or k141_40_54 or k141_80_42

2. GTP cyclohydrolase II
   GTP + 3 H2O -> 2 5 Diamino 6 hydroxy 4 5 phosphoribosylamino pyrimidine + Formate + 2 H+ + Diphosphate  (cytosol)
   Genes: k141_122_37 or k141_28_25

3. Diaminohydroxyphosphoribosylaminopyrimidine deaminase
   2 5 Diamino 6 hydroxy 4 5 phosphoribosylamino pyrimidine + H2O + H+ -> 5-Amino-6-(5'-phosphoribosylamino)uracil + Ammonium  (cytosol)
   Genes: k141_120_126